One subsystem of Lactobacillus rhamnosus strain L156.4 (Tjmoutinho/Lactobacillus), a genome-scale metabolic model of Lacticaseibacillus rhamnosus: 12 reactions and 5 genes.
The model file names no subsystems; reactions are grouped by the subsystem or pathway that their identifiers have in BiGG, VMH, KEGG or MetaCyc, so a group may be only a fragment of its pathway.

1. [Acyl-carrier-protein] acetyltransferase
   CoA + H+ + hexadecanoyl-acp ⇌ Palmitoyl-CoA + ACP  (cytosol)
   Genes: 47715_._248_._peg_._1921

2. Malonyl-CoA:[acyl-carrier-protein] S-malonyltransferase, EC 2.3.1.39, 2.3.1.85, 2.3.1.86
   H+ + Malonyl-CoA + ACP ⇌ CoA + Malonyl-acyl-carrierprotein-  (cytosol)
   Genes: 47715_._248_._peg_._1921

3. butyryl-[acyl-carrier protein]:malonyl-[acyl-carrier-protein] C-acyltransferase (decarboxylating), EC 2.3.1.179, 2.3.1.180, 2.3.1.41
   Butyryl-ACP + Malonyl-acyl-carrierprotein- → CO2 + 3-Oxohexanoyl-[acp] + ACP  (cytosol)
   Genes: 47715_._248_._peg_._1919 and 47715_._248_._peg_._1924

4. acetyl-CoA:[acyl-carrier-protein] S-acetyltransferase, EC 2.3.1.179, 2.3.1.180, 2.3.1.38
   Acetyl-CoA + ACP ⇌ CoA + Acetyl-ACP  (cytosol)
   Genes: 47715_._248_._peg_._1919 and 47715_._248_._peg_._1924

5. Acyl-[acyl-carrier-protein]:malonyl-[acyl-carrier-protein] C-acyltransferase (decarboxylating), EC 2.3.1.179, 2.3.1.180, 2.3.1.41
   Malonyl-acyl-carrierprotein- + Acetyl-ACP → CO2 + Acetoacetyl-ACP + ACP  (cytosol)
   Genes: 47715_._248_._peg_._1919 and 47715_._248_._peg_._1924

6. hexanoyl-[acyl-carrier protein]:malonyl-[acyl-carrier-protein] C-acyltransferase (decarboxylating), EC 2.3.1.179, 2.3.1.180, 2.3.1.41
   H+ + Hexanoyl-ACP + Malonyl-acyl-carrierprotein- → CO2 + 3-oxooctanoyl-acp + ACP  (cytosol)
   Genes: 47715_._248_._peg_._1919 and 47715_._248_._peg_._1924

7. Decanoyl-[acyl-carrier protein]:malonyl-[acyl-carrier-protein] C-acyltransferase (decarboxylating), EC 2.3.1.179, 2.3.1.180, 2.3.1.41
   Decanoyl-ACP + Malonyl-acyl-carrierprotein- → CO2 + 3-oxododecanoyl-acp + ACP  (cytosol)
   Genes: 47715_._248_._peg_._1919 and 47715_._248_._peg_._1924

8. dodecanoyl-[acyl-carrier-protein]:malonyl-[acyl-carrier-protein] C-acyltransferase (decarboxylating), EC 2.3.1.179, 2.3.1.180, 2.3.1.41
   Dodecanoyl-ACP + Malonyl-acyl-carrierprotein- → CO2 + 3-oxotetradecanoyl-acp + ACP  (cytosol)
   Genes: 47715_._248_._peg_._1919 and 47715_._248_._peg_._1924

9. Tetradecanoyl-[acyl-carrier protein]:malonyl-[acyl-carrier-protein] C-acyltransferase (decarboxylating), EC 2.3.1.179, 2.3.1.180, 2.3.1.41
   Myristoyl-ACP + Malonyl-acyl-carrierprotein- → CO2 + 3-oxohexadecanoyl-acp + ACP  (cytosol)
   Genes: 47715_._248_._peg_._1919 and 47715_._248_._peg_._1924

10. Octanoyl-[acyl-carrier protein]:malonyl-[acyl-carrier-protein] C-acyltransferase (decarboxylating), EC 2.3.1.179, 2.3.1.180, 2.3.1.41
   Octanoyl-ACP + Malonyl-acyl-carrierprotein- → CO2 + 3-oxodecanoyl-acp + ACP  (cytosol)
   Genes: 47715_._248_._peg_._1919 and 47715_._248_._peg_._1924

11. Palmitate:CoA ligase (AMP-forming), EC 6.2.1.3
   ATP + CoA + Palmitate → PPi + AMP + H+ + Palmitoyl-CoA  (cytosol)
   Genes: 47715_._248_._peg_._2269

12. Acetyl-CoA:carbon-dioxide ligase (ADP-forming), EC 6.4.1.2
   ATP + Acetyl-CoA + H2CO3 ⇌ ADP + Phosphate + H+ + Malonyl-CoA  (cytosol)
   Genes: 47715_._248_._peg_._1668

Genes: 47715_._248_._peg_._1919, 47715_._248_._peg_._1924, 47715_._248_._peg_._1921, 47715_._248_._peg_._2269, 47715_._248_._peg_._1668

Subsystem: Fatty acid biosynthesis